One subsystem of SRR9205691.asm1 (Gibbons-Lab/2021_microbiome_course_data), a genome-scale metabolic model of an organism or community that the file does not name: 4 reactions and 6 genes.
The model file names no subsystems; reactions are grouped by the subsystem or pathway that their identifiers have in BiGG, VMH, KEGG or MetaCyc, so a group may be only a fragment of its pathway.

1. Fatty acid biosynthesis (n-C14:1)
   Dodecanoyl-ACP (n-C12:0ACP) + 2 H+ + Malonyl-[acyl-carrier protein] + NADPH -> Acyl carrier protein + CO2 + H2O + NADP+ + Cis-tetradec-7-enoyl-[acyl-carrier protein] (n-C14:1)  (cytosol)
   Genes: (k141_22_20 and k141_22_54 and k141_28_62) or (k141_22_20 and k141_22_54 and k141_26_57 and k141_28_62)

2. B-ketoacyl synthetase (octadecanoate), EC 2.3.1.41
   Acetyl-CoA + 23 H+ + 8 Malonyl CoA + 16 NADPH -> 8 CO2 + 9 CoA + 7 H2O + 16 NADP+ + Octadecanoate (n-C18:0)  (cytosol)
   Genes: (k141_22_54 and k141_25_33 and k141_26_57 and k141_28_62) or (k141_22_54 and k141_25_33 and k141_26_57 and k141_28_62 and k141_60_165)

3. B-ketoacyl synthetase (n-C18:1)
   Acetyl-CoA + 22 H+ + 8 Malonyl CoA + 15 NADPH -> 8 CO2 + 9 CoA + 7 H2O + 15 NADP+ + Octadecenoate (n-C18:1)  (cytosol)
   Genes: (k141_22_54 and k141_25_33 and k141_26_57 and k141_28_62) or (k141_22_54 and k141_25_33 and k141_26_57 and k141_28_62 and k141_60_165)

4. B-ketoacyl synthetase (n-C16:1)
   Acetyl-CoA + 19 H+ + 7 Malonyl CoA + 13 NADPH -> 7 CO2 + 8 CoA + 6 H2O + Hexadecenoate (n-C16:1) + 13 NADP+  (cytosol)
   Genes: (k141_22_54 and k141_25_33 and k141_26_57 and k141_28_62) or (k141_22_54 and k141_25_33 and k141_26_57 and k141_28_62 and k141_60_165)

Genes: k141_22_20, k141_22_54, k141_28_62, k141_26_57, k141_25_33, k141_60_165

Subsystem: Fatty acid synthesis